# Starch and sucrose metabolism - Sorangium cellulosum So ce56
KEGG pathway scl00500
Organism: Sorangium cellulosum So ce56 (Prokaryotes > Bacteria > Myxococcota > Sorangium)
The steps and any description are KEGG's general ones. This genome's genes are matched to them by orthology.
Class: Metabolism > Carbohydrate metabolism

Trehalose biosynthesis, D-glucose-1P => trehalose (module M00565, complete in this genome)
1) D-Glucose 1-phosphate => ADP-glucose. ATP + D-Glucose 1-phosphate <=> Diphosphate + ADP-glucose (R00948, EC 2.7.7.27). Catalysed by glucose-1-phosphate adenylyltransferase: glgC1 (sce5346), glgC2 (sce7094).
2) ADP-glucose => Amylose. ADP-glucose + Amylose <=> ADP + Amylose (R02421, EC 2.4.1.21). Catalysed by starch synthase: sce1063, glgA2 (sce3161).
3) Amylose <=> Starch (R02110, EC 2.4.1.18). Catalysed by 1,4-alpha-glucan branching enzyme: glgB (sce4494); 1,4-alpha-glucan branching enzyme: sce1626.
4) Starch => Maltodextrin. Starch + n H2O <=> (n+1) Maltodextrin (R11261, EC 3.2.1.68). Catalysed by isoamylase: sce1303, sce2378.
5) Maltodextrin <=> 1-alpha-D-[(1->4)-alpha-D-Glucosyl](n-1)-alpha-D-glucopyranoside (R01824, EC 5.4.99.15). Catalysed by (1->4)-alpha-D-glucan 1-alpha-D-glucosylmutase: treY (sce2391).
6) 1-alpha-D-[(1->4)-alpha-D-Glucosyl](n-1)-alpha-D-glucopyranoside => alpha,alpha-Trehalose. 1-alpha-D-[(1->4)-alpha-D-Glucosyl](n-1)-alpha-D-glucopyranoside + H2O <=> alpha,alpha-Trehalose + Maltodextrin (R11256, EC 3.2.1.141). Catalysed by maltooligosyltrehalose trehalohydrolase: treZ (sce2392), sce7170.

Glycogen degradation, glycogen => glucose-6P (module M00855, partly present)
1) Starch => D-Glucose 1-phosphate. Starch + Orthophosphate <=> Amylose + D-Glucose 1-phosphate (R02111, EC 2.4.1.1). Catalysed by glycogen phosphorylase: glgP (sce4388); 4-alpha-glucanotransferase: sce0351, malQ2 (sce2377).
2) D-Glucose 1-phosphate <=> D-Glucose 6-phosphate (R08639, EC 5.4.2.2). Catalysed by phosphoglucomutase: pgm3 (sce5498); phosphomannomutase / phosphoglucomutase: algC (sce8057).

Further reactions
- D-Glucose 1-phosphate => UDP-glucose. UTP + D-Glucose 1-phosphate <=> Diphosphate + UDP-glucose (R00289, EC 2.7.7.9). Catalysed by UTP--glucose-1-phosphate uridylyltransferase: sce3087.
- D-Glucose 1-phosphate => CDP-glucose. CTP + D-Glucose 1-phosphate <=> Diphosphate + CDP-glucose (R00956, EC 2.7.7.33). Catalysed by glucose-1-phosphate cytidylyltransferase: sce4868.
- D-Glucose => D-Glucose 6-phosphate. ATP + D-Glucose <=> ADP + D-Glucose 6-phosphate (R00299, EC 2.7.1.1, 2.7.1.2). Catalysed by hexokinase: hxk (sce6033); glucokinase: glk (sce4351).
- D-Glucose 6-phosphate <=> D-Fructose 6-phosphate (R00771, EC 5.3.1.9). Catalysed by glucose-6-phosphate isomerase: pgi (sce5669).
- UDP-glucose + D-Glucose 6-phosphate => alpha,alpha'-Trehalose 6-phosphate. UDP-glucose + alpha-D-Glucose 6-phosphate <=> UDP + alpha,alpha'-Trehalose 6-phosphate (R02737, EC 2.4.1.15). Catalysed by trehalose 6-phosphate synthase/phosphatase: otsA (sce0488), sce3268.
- alpha,alpha'-Trehalose 6-phosphate => alpha,alpha-Trehalose. alpha,alpha'-Trehalose 6-phosphate + H2O <=> alpha,alpha-Trehalose + Orthophosphate (R02778, EC 3.1.3.12). Catalysed by trehalose 6-phosphate phosphatase: otsB (sce1413); trehalose 6-phosphate synthase/phosphatase: otsA, sce3268.
- D-Glucose 1-phosphate + ADP-glucose => alpha-Maltose 1-phosphate. ADP-glucose + D-Glucose 1-phosphate <=> ADP + alpha-Maltose 1-phosphate (R11530, EC 2.4.1.342). Catalysed by alpha-maltose-1-phosphate synthase: sce8937.
- Cellulose => Cellobiose. Cellulose + H2O <=> Cellulose + Cellobiose (R02886, EC 3.2.1.91). Catalysed by cellulose 1,4-beta-cellobiosidase: cbhA (sce8077).
- Cellobiose => D-Glucose. Cellobiose + H2O <=> 2 D-Glucose (R00306, EC 3.2.1.21). Catalysed by beta-glucosidase: bglX (sce2601), unnamed protein product (sce6897), bglA4 (sce8559); beta-glucosidase: bglA1 (sce3455), sce4196, bglA2 (sce4297), bglA3 (sce7663).
- Cellobiose => D-Glucose 1-phosphate + D-Glucose. Cellobiose + Orthophosphate <=> D-Glucose 1-phosphate + D-Glucose (R00952, EC 2.4.1.20). Catalysed by cellobiose phosphorylase: cbpA (sce6460).
- Cellulose => Cellodextrin. Cellulose + H2O <=> Cellulose + Cellodextrin (R11307, EC 3.2.1.4). Catalysed by endoglucanase: celG (sce0902), celA (sce1468), yhjM (sce2234), celB (sce4910), sce5309, celC (sce5351).
- Cellodextrin => Cellobiose + D-Glucose. Cellodextrin + (n-2) H2O <=> (n-2) D-Glucose + Cellobiose (R02887, EC 3.2.1.21). Catalysed by beta-glucosidase: bglX, unnamed protein product, bglA4; beta-glucosidase: bglA1, sce4196, bglA2, bglA3.
- Cellodextrin <=> Cellobiose (R11308, EC 3.2.1.4, 3.2.1.91). Catalysed by endoglucanase: celG, celA, yhjM, celB, sce5309, celC; cellulose 1,4-beta-cellobiosidase: cbhA.
- Starch => D-Glucose. Starch + H2O <=> D-Glucose + Starch (R01790, EC 3.2.1.3). Catalysed by glucoamylase: sce0768, cga1 (sce4027), cga2 (sce4102).
- Starch <=> Dextrin + Maltose (R02112, EC 3.2.1.1, 3.2.1.133). Catalysed by cyclomaltodextrinase / maltogenic alpha-amylase / neopullulanase: sce3064; maltose alpha-D-glucosyltransferase / alpha-amylase: treS (sce0361).
- Maltose => D-Glucose. Maltose + H2O <=> 2 D-Glucose (R00028, EC 3.2.1.20). Catalysed by alpha-glucosidase: sce3449.
- Maltose <=> alpha,alpha-Trehalose (R01557, EC 5.4.99.16). Catalysed by maltose alpha-D-glucosyltransferase / alpha-amylase: treS.
- Maltose => D-Glucose + Amylose. Amylose + n D-Glucose <=> n Maltose (R05196, EC 2.4.1.25). Catalysed by 4-alpha-glucanotransferase: sce0351, malQ2.
- Dextrin => D-Glucose. Dextrin + H2O <=> D-Glucose + Dextrin (R01791, EC 3.2.1.3). Catalysed by glucoamylase: sce0768, cga1, cga2.
- Cyclomaltodextrin => Maltodextrin. Cyclomaltodextrin + H2O <=> Maltodextrin (R03122, EC 3.2.1.54). Catalysed by cyclomaltodextrinase / maltogenic alpha-amylase / neopullulanase: sce3064.
- Maltodextrin => Maltose. Maltodextrin + H2O <=> Maltose (R11262, EC 3.2.1.1, 3.2.1.133). Catalysed by cyclomaltodextrinase / maltogenic alpha-amylase / neopullulanase: sce3064; maltose alpha-D-glucosyltransferase / alpha-amylase: treS.
- Sucrose => D-Glucose + D-Fructose. Sucrose + H2O <=> D-Fructose + D-Glucose (R00801, EC 3.2.1.20). Catalysed by alpha-glucosidase: sce3449.
- D-Fructose => D-Fructose 6-phosphate. ATP + D-Fructose <=> ADP + D-Fructose 6-phosphate (R00760, EC 2.7.1.1). Catalysed by hexokinase: hxk.
- beta-D-Glucoside => D-Glucose. beta-D-Glucoside + H2O <=> D-Glucose + ROH (R03527, EC 3.2.1.21). Catalysed by beta-glucosidase: bglX, unnamed protein product, bglA4; beta-glucosidase: bglA1, sce4196, bglA2, bglA3.

Modules complete in this genome
- Trehalose biosynthesis, D-glucose-1P => trehalose (M00565)
- Glycogen biosynthesis, glucose-1P => glycogen/starch (M00854)
